Metabolic pathways - Blattabacterium sp. (Blattella germanica) Bge (part 3 of 3)
KEGG pathway bbl01100
Organism: Blattabacterium sp. (Blattella germanica) Bge (Prokaryotes > Bacteria > Bacteroidota > Blattabacterium)
Genes are placed on KEGG's reference pathway by orthology. The organism may not use every step.

Further reactions:
  Nicotinate D-ribonucleotide <=> Deamino-NAD+. ATP + Nicotinate D-ribonucleotide <=> Diphosphate + Deamino-NAD+ (R03005, EC 2.7.7.18). Catalysed by nicotinate-nucleotide adenylyltransferase: nadD (BLBBGE_327).
  Deamino-NAD+ <=> NAD+. ATP + Deamino-NAD+ + Ammonia <=> AMP + Diphosphate + NAD+ (R00189, EC 6.3.1.5). Catalysed by NAD+ synthase: nadE (BLBBGE_571).
  (Z)-But-2-ene-1,2,3-tricarboxylate <=> (2S,3R)-3-Hydroxybutane-1,2,3-tricarboxylate. (2S,3R)-3-Hydroxybutane-1,2,3-tricarboxylate <=> (Z)-But-2-ene-1,2,3-tricarboxylate + H2O (R04425, EC 4.2.1.99). Catalysed by aconitate hydratase A / 2-methylisocitrate dehydratase: acnA.
  L-Leucine <=> 4-Methyl-2-oxopentanoate. L-Leucine + 2-Oxoglutarate <=> 4-Methyl-2-oxopentanoate + L-Glutamate (R01090, EC 2.6.1.42). Catalysed by branched-chain amino acid aminotransferase: ilvE.
  D-Mannose 6-phosphate <=> D-Mannose 1-phosphate (R01818, EC 5.4.2.8). Catalysed by phosphomannomutase: manB (BLBBGE_157).
  Oxaloacetate <=> L-Aspartate. L-Aspartate + 2-Oxoglutarate <=> Oxaloacetate + L-Glutamate (R00355, EC 2.6.1.1). Catalysed by aspartate aminotransferase: aspC.
  Anthraniloyl-CoA <=> 2-Methylquinolin-4-ol. Anthraniloyl-CoA + 2 Malonyl-CoA <=> 2-Methylquinolin-4-ol + 3 CO2 + 3 CoA (R12049, EC 2.3.1.-). Catalysed by acyl carrier protein: acpP (BLBBGE_078).
  Indoleglycerol phosphate <=> Indole. Indoleglycerol phosphate <=> Indole + D-Glyceraldehyde 3-phosphate (R02340, EC 4.2.1.20). Catalysed by tryptophan synthase alpha chain: trpA; tryptophan synthase beta chain: trpFB.
  10-Formyltetrahydrofolate <=> 5,10-Methenyltetrahydrofolate. 5,10-Methenyltetrahydrofolate + H2O <=> 10-Formyltetrahydrofolate + H+ (R01655, EC 3.5.4.9). Catalysed by methylenetetrahydrofolate dehydrogenase (NADP+) / methenyltetrahydrofolate cyclohydrolase: folD (BLBBGE_442).
  5,10-Methenyltetrahydrofolate <=> 5,10-Methylenetetrahydrofolate. 5,10-Methylenetetrahydrofolate + NADP+ <=> 5,10-Methenyltetrahydrofolate + NADPH (R01220, EC 1.5.1.5). Catalysed by methylenetetrahydrofolate dehydrogenase (NADP+) / methenyltetrahydrofolate cyclohydrolase: folD.
  5,10-Methylenetetrahydrofolate <=> 5-Methyltetrahydrofolate. 5-Methyltetrahydrofolate + NAD+ <=> 5,10-Methylenetetrahydrofolate + NADH + H+ (R07168, EC 1.5.1.54). Catalysed by methylenetetrahydrofolate reductase (NADH): metF (BLBBGE_445).
  2-Oxo-3-hydroxy-4-phosphobutanoate <=> O-Phospho-4-hydroxy-L-threonine. O-Phospho-4-hydroxy-L-threonine + 2-Oxoglutarate <=> 2-Oxo-3-hydroxy-4-phosphobutanoate + L-Glutamate (R05085, EC 2.6.1.52). Catalysed by phosphoserine aminotransferase: serC.
  3-Amino-2-oxopropyl phosphate <=> Pyridoxine phosphate. 3-Amino-2-oxopropyl phosphate + 1-Deoxy-D-xylulose 5-phosphate <=> Pyridoxine phosphate + Orthophosphate + 2 H2O (R05838, EC 2.6.99.2). Catalysed by pyridoxine 5-phosphate synthase: pdxJ (BLBBGE_015).
  Pyridoxine phosphate <=> Pyridoxal phosphate. Pyridoxine phosphate + Oxygen <=> Hydrogen peroxide + Pyridoxal phosphate (R00278, EC 1.4.3.5). Catalysed by pyridoxamine 5'-phosphate oxidase: ppk (BLBBGE_050).
  (R)-5-Diphosphomevalonate <=> Isopentenyl diphosphate. ATP + (R)-5-Diphosphomevalonate <=> ADP + Orthophosphate + Isopentenyl diphosphate + CO2 (R01121, EC 4.1.1.33). Catalysed by diphosphomevalonate decarboxylase: mvaD (BLBBGE_357).
  IMP <=> Inosine. IMP + H2O <=> Inosine + Orthophosphate (R01126, EC 3.1.3.5). Catalysed by 5'/3'-nucleotidase: surE.
  AMP <=> Adenosine. AMP + H2O <=> Adenosine + Orthophosphate (R00183, EC 3.1.3.5). Catalysed by 5'/3'-nucleotidase: surE.
  Inosine <=> Hypoxanthine. Inosine + Orthophosphate <=> Hypoxanthine + alpha-D-Ribose 1-phosphate (R01863, EC 2.4.2.1). Catalysed by purine-nucleoside phosphorylase: BLBBGE_377.
  Thiamine <=> Thiamin diphosphate. ATP + Thiamine <=> AMP + Thiamin diphosphate (R00619, EC 2.7.6.2). Catalysed by thiamine pyrophosphokinase: BLBBGE_618.
  L-Glutamine <=> Carbamoyl phosphate. 2 ATP + L-Glutamine + HCO3- + H2O <=> 2 ADP + Orthophosphate + L-Glutamate + Carbamoyl phosphate (R00575, EC 6.3.5.5). Catalysed by carbamoyl-phosphate synthase large subunit: carB (BLBBGE_317); carbamoyl-phosphate synthase small subunit: carA (BLBBGE_316).
  (S)-Dihydroorotate <=> Orotate. (S)-Dihydroorotate + Fumarate <=> Orotate + Succinate (R01867, EC 1.3.98.1). Catalysed by dihydroorotate dehydrogenase (fumarate): BLBBGE_513.
  Orotate + 5-Phospho-alpha-D-ribose 1-diphosphate <=> Orotidine 5'-phosphate. Orotidine 5'-phosphate + Diphosphate <=> Orotate + 5-Phospho-alpha-D-ribose 1-diphosphate (R01870, EC 2.4.2.10). Catalysed by uridine monophosphate synthetase: pyrF (BLBBGE_512).
  Orotidine 5'-phosphate <=> UMP. Orotidine 5'-phosphate <=> UMP + CO2 (R00965, EC 4.1.1.23). Catalysed by uridine monophosphate synthetase: pyrF.
  ADP-glucose <=> Amylose. ADP-glucose + Amylose <=> ADP + Amylose (R02421, EC 2.4.1.21). Catalysed by starch synthase: glgA (BLBBGE_288).
  L-Threonine <=> 2-Oxobutanoate. L-Threonine <=> 2-Oxobutanoate + Ammonia (R00996, EC 4.3.1.19). Catalysed by threonine dehydratase: ilvA (BLBBGE_553).
  7,8-Dihydroneopterin 3'-triphosphate <=> 6-Pyruvoyltetrahydropterin. 7,8-Dihydroneopterin 3'-triphosphate <=> 6-Pyruvoyltetrahydropterin + Triphosphate (R04286, EC 4.2.3.12). Catalysed by 6-pyruvoyltetrahydropterin/6-carboxytetrahydropterin synthase: ygcM.
  (2R)-3-Sulfolactate <=> 3-Sulfopyruvate. (2R)-3-Sulfolactate + NAD+ <=> 3-Sulfopyruvate + NADH + H+ (R07136, EC 1.1.1.37). Catalysed by malate dehydrogenase: mdh.
  N-Acetylornithine <=> L-Ornithine. N-Acetylornithine + H2O <=> Acetate + L-Ornithine (R00669, EC 3.5.1.16). Catalysed by acetylornithine deacetylase: BLBBGE_320.
  L-Serine <=> Pyruvate. L-Serine <=> Pyruvate + Ammonia (R00220, EC 4.3.1.19). Catalysed by threonine dehydratase: ilvA.
  D-Glucose 1-phosphate <=> dTDP-glucose. dTTP + D-Glucose 1-phosphate <=> Diphosphate + dTDP-glucose (R02328, EC 2.7.7.24). Catalysed by glucose-1-phosphate thymidylyltransferase: galU (BLBBGE_605).
  3-Deoxy-D-manno-octulosonate 8-phosphate <=> 3-Deoxy-D-manno-octulosonate. 3-Deoxy-D-manno-octulosonate 8-phosphate + H2O <=> 3-Deoxy-D-manno-octulosonate + Orthophosphate (R03350, EC 3.1.3.45). Catalysed by 3-deoxy-D-manno-octulosonate 8-phosphate phosphatase (KDO 8-P phosphatase): BLBBGE_201.
  (S)-Malate <=> Pyruvate + CO2. (S)-Malate + NADP+ <=> Pyruvate + CO2 + NADPH + H+ (R00216, EC 1.1.1.40). Catalysed by malate dehydrogenase (oxaloacetate-decarboxylating)(NADP+): maeB (BLBBGE_412).
  1-Acyl-sn-glycerol 3-phosphate <=> Phosphatidate. Phosphatidate + CoA <=> 1-Acyl-sn-glycerol 3-phosphate + Acyl-CoA (R02241, EC 2.3.1.51). Catalysed by 1-acyl-sn-glycerol-3-phosphate acyltransferase: BLBBGE_508.
  Succinate semialdehyde <=> Succinate. Succinate semialdehyde + NAD+ + H2O <=> Succinate + NADH + H+ (R00713, EC 1.2.1.16). Catalysed by succinate-semialdehyde dehydrogenase / glutarate-semialdehyde dehydrogenase: BLBBGE_116.
  Succinate semialdehyde <=> Succinate. Succinate semialdehyde + NADP+ + H2O <=> Succinate + NADPH + H+ (R00714, EC 1.2.1.16, 1.2.1.79). Catalysed by succinate-semialdehyde dehydrogenase / glutarate-semialdehyde dehydrogenase: BLBBGE_116.
  L-Arogenate <=> L-Phenylalanine. L-Arogenate <=> L-Phenylalanine + H2O + CO2 (R00691, EC 4.2.1.51). Catalysed by prephenate dehydratase: pheA.
  D-Ribose 5-phosphate <=> 5-Phospho-alpha-D-ribose 1-diphosphate. ATP + D-Ribose 5-phosphate <=> AMP + 5-Phospho-alpha-D-ribose 1-diphosphate (R01049, EC 2.7.6.1). Catalysed by ribose-phosphate pyrophosphokinase: prsA (BLBBGE_497).
  2-Oxoadipate <=> Glutaryl-CoA. 2-Oxoadipate + CoA + NAD+ <=> Glutaryl-CoA + CO2 + NADH + H+ (R01933, EC 1.2.1.-). Catalysed by dihydrolipoyl dehydrogenase: lpdA; 2-oxoglutarate dehydrogenase E2 component (dihydrolipoamide succinyltransferase): BLBBGE_009, sucB.
  Malonyl-[acyl-carrier protein] + Hexadecanoyl-[acp] <=> 3-Oxostearoyl-[acp]. Hexadecanoyl-[acp] + Malonyl-[acyl-carrier protein] <=> 3-Oxostearoyl-[acp] + Acyl-carrier protein + CO2 (R07762, EC 2.3.1.179). Catalysed by 3-oxoacyl-[acyl-carrier-protein] synthase II: fabF.
  3-Oxostearoyl-[acp] <=> (3R)-3-Hydroxyoctadecanoyl-[acyl-carrier protein]. 3-Oxostearoyl-[acp] + NADPH + H+ <=> (3R)-3-Hydroxyoctadecanoyl-[acyl-carrier protein] + NADP+ (R07763, EC 1.1.1.100). Catalysed by 3-oxoacyl-[acyl-carrier protein] reductase: fabG.
  (2E)-Octadecenoyl-[acp] <=> Octadecanoyl-[acyl-carrier protein]. (2E)-Octadecenoyl-[acp] + NADH + H+ <=> Octadecanoyl-[acyl-carrier protein] + NAD+ (R07765, EC 1.3.1.9). Catalysed by enoyl-[acyl-carrier protein] reductase I: fabI.
  CoA <=> Acyl-carrier protein. CoA + Apo-[acyl-carrier protein] <=> Adenosine 3',5'-bisphosphate + Acyl-carrier protein (R01625, EC 2.7.8.-). Catalysed by 4'-phosphopantetheinyl transferase: BLBBGE_379.
  L-Glutamate <=> L-Glutamine. L-Glutamine + H2O <=> L-Glutamate + Ammonia (R00256, EC 6.3.5.5). Catalysed by carbamoyl-phosphate synthase large subunit: carB; carbamoyl-phosphate synthase small subunit: carA.
  L-Glutamate <=> D-Glutamate (R00260, EC 5.1.1.3). Catalysed by glutamate racemase: murI (BLBBGE_411).
  2-Oxoglutarate <=> L-Glutamate. L-Glutamate + NAD+ + H2O <=> 2-Oxoglutarate + Ammonia + NADH + H+ (R00243, EC 1.4.1.3). Catalysed by glutamate dehydrogenase (NAD(P)+): gdhA.
  (4R)-4-Hydroxy-2-oxoglutarate <=> L-erythro-4-Hydroxyglutamate. L-erythro-4-Hydroxyglutamate + 2-Oxoglutarate <=> (4R)-4-Hydroxy-2-oxoglutarate + L-Glutamate (R05052, EC 2.6.1.1). Catalysed by aspartate aminotransferase: aspC.
  alpha-D-Ribose 1,2-cyclic phosphate 5-phosphate <=> D-Ribose 1,5-bisphosphate. alpha-D-Ribose 1,2-cyclic phosphate 5-phosphate + H2O <=> D-Ribose 1,5-bisphosphate (R10205, EC 3.1.4.55). Catalysed by phosphoribosyl 1,2-cyclic phosphate phosphodiesterase: BLBBGE_601.
  Pyruvate <=> Acetyl-CoA. Pyruvate + CoA + NAD+ <=> Acetyl-CoA + CO2 + NADH + H+ (R00209, EC 1.2.1.104). Catalysed by pyruvate dehydrogenase E1 component subunit alpha: pdhA (BLBBGE_099); pyruvate dehydrogenase E1 component subunit beta: pdhB (BLBBGE_446); dihydrolipoyl dehydrogenase: lpdA; pyruvate dehydrogenase E2 component (dihydrolipoyllysine-residue acetyltransferase): aceF (BLBBGE_098).
  Pyruvate <=> L-Cysteine. L-Cysteine + H2O <=> Hydrogen sulfide + Pyruvate + Ammonia (R00782, EC 4.4.1.13). Catalysed by cysteine-S-conjugate beta-lyase: metBC.
  L-Cystine <=> Thiocysteine. L-Cystine + H2O <=> Pyruvate + Ammonia + Thiocysteine (R02408, EC 4.4.1.13). Catalysed by cysteine-S-conjugate beta-lyase: metBC.
  L-Cysteate <=> 3-Sulfopyruvate. L-Cysteate + 2-Oxoglutarate <=> 3-Sulfopyruvate + L-Glutamate (R02433, EC 2.6.1.1). Catalysed by aspartate aminotransferase: aspC.
  D-Alanine <=> D-Alanyl-D-alanine. ATP + 2 D-Alanine <=> ADP + Orthophosphate + D-Alanyl-D-alanine (R01150, EC 6.3.2.4). Catalysed by D-alanine-D-alanine ligase: ddlA (BLBBGE_126).
  3-Sulfinylpyruvate <=> 3-Sulfino-L-alanine. 3-Sulfino-L-alanine + 2-Oxoglutarate <=> 3-Sulfinylpyruvate + L-Glutamate (R02619, EC 2.6.1.1). Catalysed by aspartate aminotransferase: aspC.
  L-Cysteine + [Enzyme]-cysteine <=> [Enzyme]-S-sulfanylcysteine. [Enzyme]-cysteine + L-Cysteine <=> [Enzyme]-S-sulfanylcysteine + L-Alanine (R07460, EC 2.8.1.7). Catalysed by cysteine desulfurase: iscS (BLBBGE_150).
  Mercaptopyruvate <=> L-Cysteine. L-Cysteine + 2-Oxoglutarate <=> Mercaptopyruvate + Glutamate (R00896, EC 2.6.1.1). Catalysed by aspartate aminotransferase: aspC.
  2-Oxoglutarate <=> Succinyl-CoA. 2-Oxoglutarate + CoA + NAD+ <=> Succinyl-CoA + CO2 + NADH + H+ (R08549, EC 1.2.1.105). Catalysed by 2-oxoglutarate dehydrogenase E1 component: sucA; dihydrolipoyl dehydrogenase: lpdA; 2-oxoglutarate dehydrogenase E2 component (dihydrolipoamide succinyltransferase): BLBBGE_009, sucB.
  Itaconate <=> Itaconyl-CoA. ATP + Itaconate + CoA <=> ADP + Orthophosphate + Itaconyl-CoA (R02404, EC 6.2.1.5). Catalysed by succinyl-CoA synthetase alpha subunit: sucD; succinyl-CoA synthetase beta subunit: sucC.
  Xanthosine 5'-phosphate <=> Xanthosine. Xanthosine 5'-phosphate + H2O <=> Xanthosine + Orthophosphate (R02719, EC 3.1.3.5). Catalysed by 5'/3'-nucleotidase: surE.
  Xanthosine <=> Xanthine. Xanthosine + Orthophosphate <=> Xanthine + alpha-D-Ribose 1-phosphate (R02297, EC 2.4.2.1). Catalysed by purine-nucleoside phosphorylase: BLBBGE_377.
  dGTP <=> dGMP. dGTP + H2O <=> dGMP + Diphosphate (R01855, EC 3.6.1.-). Catalysed by XTP/dITP diphosphohydrolase: BLBBGE_033.
  Deoxyguanosine <=> dGMP. dGMP + H2O <=> Deoxyguanosine + Orthophosphate (R01968, EC 3.1.3.5). Catalysed by 5'/3'-nucleotidase: surE.
  Deoxyguanosine <=> Guanine. Deoxyguanosine + Orthophosphate <=> Guanine + 2-Deoxy-D-ribose 1-phosphate (R01969, EC 2.4.2.1). Catalysed by purine-nucleoside phosphorylase: BLBBGE_377.
  Dihydrofolate <=> Folate. Dihydrofolate + NAD+ <=> Folate + NADH + H+ (R02235, EC 1.5.1.3). Catalysed by dihydrofolate reductase: folA.
  Folate <=> Tetrahydrofolate. Tetrahydrofolate + 2 NAD+ <=> Folate + 2 NADH + 2 H+ (R00937, EC 1.5.1.3). Catalysed by dihydrofolate reductase: folA.
  Folinic acid <=> 5,10-Methenyltetrahydrofolate. ATP + Folinic acid + H+ <=> ADP + Orthophosphate + 5,10-Methenyltetrahydrofolate (R02301, EC 6.3.3.2). Catalysed by 5-formyltetrahydrofolate cyclo-ligase: ygfA (BLBBGE_130).
  Tetrahydrofolate <=> 10-Formyltetrahydrofolate. L-Methionyl-tRNA + 10-Formyltetrahydrofolate <=> Tetrahydrofolate + N-Formylmethionyl-tRNA (R03940, EC 2.1.2.9). Catalysed by methionyl-tRNA formyltransferase: fmt (BLBBGE_052).
  Tetrahydrofolate <=> 5,10-Methenyltetrahydrofolate. 5'-Phosphoribosylglycinamide + 5,10-Methenyltetrahydrofolate + H2O <=> 5'-Phosphoribosyl-N-formylglycinamide + Tetrahydrofolate (R04326, EC 2.1.2.2). Catalysed by phosphoribosylglycinamide formyltransferase 1: purN.
  Folate <=> Tetrahydrofolate. Tetrahydrofolate + 2 NADP+ <=> Folate + 2 NADPH + 2 H+ (R00940, EC 1.5.1.3). Catalysed by dihydrofolate reductase: folA.
  Dihydrofolate <=> Folate. Dihydrofolate + NADP+ <=> Folate + NADPH + H+ (R02236, EC 1.5.1.3). Catalysed by dihydrofolate reductase: folA.
  Adenosine <=> Adenine. Adenosine + Orthophosphate <=> Adenine + alpha-D-Ribose 1-phosphate (R01561, EC 2.4.2.1). Catalysed by purine-nucleoside phosphorylase: BLBBGE_377.
  dADP <=> dAMP. ATP + dAMP <=> ADP + dADP (R01547, EC 2.7.4.3). Catalysed by adenylate kinase: adk.
  dAMP <=> Deoxyadenosine. dAMP + H2O <=> Deoxyadenosine + Orthophosphate (R02088, EC 3.1.3.5). Catalysed by 5'/3'-nucleotidase: surE.
  Deoxyadenosine <=> Adenine. Deoxyadenosine + Orthophosphate <=> Adenine + 2-Deoxy-D-ribose 1-phosphate (R02557, EC 2.4.2.1). Catalysed by purine-nucleoside phosphorylase: BLBBGE_377.
  Hypoxanthine <=> Deoxyinosine. Deoxyinosine + Orthophosphate <=> Hypoxanthine + 2-Deoxy-D-ribose 1-phosphate (R02748, EC 2.4.2.1). Catalysed by purine-nucleoside phosphorylase: BLBBGE_377.
  Dimethylallyl diphosphate <=> tRNA containing 6-isopentenyladenosine. Dimethylallyl diphosphate + tRNA adenine <=> Diphosphate + tRNA containing 6-isopentenyladenosine (R01122, EC 2.5.1.75). Catalysed by tRNA dimethylallyltransferase: miaA (BLBBGE_184).
  D-Fructose 1-phosphate <=> Glycerone phosphate. D-Fructose 1-phosphate <=> Glycerone phosphate + D-Glyceraldehyde (R02568, EC 4.1.2.13). Catalysed by fructose-bisphosphate aldolase, class II: fba.
  CMP <=> Cytidine. CMP + H2O <=> Cytidine + Orthophosphate (R00511, EC 3.1.3.5). Catalysed by 5'/3'-nucleotidase: surE.
  Uracil <=> Cytosine. Cytosine + H2O <=> Uracil + Ammonia (R00974, EC 3.5.4.1). Catalysed by cytosine/creatinine deaminase: BLBBGE_353.
  CDP <=> CMP. ATP + CMP <=> ADP + CDP (R00512, EC 2.7.4.25). Catalysed by CMP/dCMP kinase: cmk (BLBBGE_058).
  dUMP <=> dCMP. dCMP + H2O <=> dUMP + Ammonia (R01663, EC 3.5.4.12). Catalysed by dCMP deaminase: BLBBGE_505.
  UMP <=> Uridine. UMP + H2O <=> Uridine + Orthophosphate (R00963, EC 3.1.3.5). Catalysed by 5'/3'-nucleotidase: surE.
  Thiamin diphosphate <=> Thiamin triphosphate. Thiamin diphosphate + ADP <=> Thiamin triphosphate + AMP (R11319, EC 2.7.4.3). Catalysed by adenylate kinase: adk.
  2-Polyprenyl-6-methoxy-1,4-benzoquinone <=> 2-Polyprenyl-3-methyl-6-methoxy-1,4-benzoquinone. 2-Polyprenyl-6-methoxy-1,4-benzoquinone + S-Adenosyl-L-methionine <=> 2-Polyprenyl-3-methyl-6-methoxy-1,4-benzoquinone + S-Adenosyl-L-homocysteine (R08774). Catalysed by demethylmenaquinone methyltransferase / 2-methoxy-6-polyprenyl-1,4-benzoquinol methylase: ubiE.
  meso-2,6-Diaminoheptanedioate <=> UDP-N-acetylmuramoyl-L-alanyl-gamma-D-glutamyl-meso-2,6-diaminopimelate. ATP + UDP-N-acetylmuramoyl-L-alanyl-D-glutamate + meso-2,6-Diaminoheptanedioate <=> ADP + Orthophosphate + UDP-N-acetylmuramoyl-L-alanyl-gamma-D-glutamyl-meso-2,6-diaminopimelate (R02788, EC 6.3.2.13). Catalysed by UDP-N-acetylmuramoyl-L-alanyl-D-glutamate--2,6-diaminopimelate ligase: murE (BLBBGE_390).
  UDP-N-acetylmuramoyl-L-alanyl-gamma-D-glutamyl-meso-2,6-diaminopimelate <=> UDP-N-acetylmuramoyl-L-alanyl-D-glutamyl-6-carboxy-L-lysyl-D-alanyl-D-alanine. ATP + UDP-N-acetylmuramoyl-L-alanyl-gamma-D-glutamyl-meso-2,6-diaminopimelate + D-Alanyl-D-alanine <=> ADP + Orthophosphate + UDP-N-acetylmuramoyl-L-alanyl-D-glutamyl-6-carboxy-L-lysyl-D-alanyl-D-alanine (R04617, EC 6.3.2.10). Catalysed by UDP-N-acetylmuramoyl-tripeptide--D-alanyl-D-alanine ligase: murF (BLBBGE_100).
  UDP-N-acetylmuramoyl-L-alanyl-D-glutamyl-6-carboxy-L-lysyl-D-alanyl-D-alanine <=> Undecaprenyl-diphospho-N-acetylmuramoyl-L-alanyl-D-glutamyl-meso-2,6-diaminopimeloyl-D-alanyl-D-alanine. UDP-N-acetylmuramoyl-L-alanyl-D-glutamyl-6-carboxy-L-lysyl-D-alanyl-D-alanine + di-trans,poly-cis-Undecaprenyl phosphate <=> UMP + Undecaprenyl-diphospho-N-acetylmuramoyl-L-alanyl-D-glutamyl-meso-2,6-diaminopimeloyl-D-alanyl-D-alanine (R05630, EC 2.7.8.13). Catalysed by phospho-N-acetylmuramoyl-pentapeptide-transferase: mraY (BLBBGE_389).
  Undecaprenyl-diphospho-N-acetylmuramoyl-L-alanyl-D-glutamyl-meso-2,6-diaminopimeloyl-D-alanyl-D-alanine <=> Undecaprenyl-diphospho-N-acetylmuramoyl-(N-acetylglucosamine)-L-alanyl-D-glutamyl-meso-2,6-diaminopimeloyl-D-alanyl-D-alanine. Undecaprenyl-diphospho-N-acetylmuramoyl-L-alanyl-D-glutamyl-meso-2,6-diaminopimeloyl-D-alanyl-D-alanine + UDP-N-acetyl-alpha-D-glucosamine <=> Undecaprenyl-diphospho-N-acetylmuramoyl-(N-acetylglucosamine)-L-alanyl-D-glutamyl-meso-2,6-diaminopimeloyl-D-alanyl-D-alanine + UDP (R05032, EC 2.4.1.227). Catalysed by UDP-N-acetylglucosamine--N-acetylmuramyl-(pentapeptide) pyrophosphoryl-undecaprenol N-acetylglucosamine transferase: murG (BLBBGE_386).
  Nicotinate D-ribonucleotide <=> Nicotinate. Nicotinate D-ribonucleotide + Diphosphate + ADP + Orthophosphate <=> Nicotinate + 5-Phospho-alpha-D-ribose 1-diphosphate + ATP + H2O + H+ (R01724, EC 6.3.4.21). Catalysed by nicotinate phosphoribosyltransferase: pncB (BLBBGE_208).
  Nicotinate D-ribonucleotide <=> Nicotinate D-ribonucleoside. Nicotinate D-ribonucleotide + H2O <=> Nicotinate D-ribonucleoside + Orthophosphate (R03346, EC 3.1.3.5). Catalysed by 5'/3'-nucleotidase: surE.
  Nicotinate D-ribonucleoside <=> Nicotinate. Nicotinate D-ribonucleoside + Orthophosphate <=> Nicotinate + alpha-D-Ribose 1-phosphate + H+ (R02295, EC 2.4.2.1). Catalysed by purine-nucleoside phosphorylase: BLBBGE_377.
  NAD+ <=> NADP+. ATP + NAD+ <=> ADP + NADP+ (R00104, EC 2.7.1.23). Catalysed by NAD+ kinase: ppnK (BLBBGE_086).
  dGDP <=> dGMP. ATP + dGMP <=> ADP + dGDP (R02090, EC 2.7.4.8). Catalysed by guanylate kinase: gmk.
  dCDP <=> dCMP. ATP + dCMP <=> ADP + dCDP (R01665, EC 2.7.4.25). Catalysed by CMP/dCMP kinase: cmk.
  Indole <=> L-Tryptophan. L-Serine + Indole <=> L-Tryptophan + H2O (R00674, EC 4.2.1.20). Catalysed by tryptophan synthase alpha chain: trpA; tryptophan synthase beta chain: trpFB.
  Pyridoxal phosphate <=> Pyridoxamine phosphate. Pyridoxamine phosphate + H2O + Oxygen <=> Pyridoxal phosphate + Ammonia + Hydrogen peroxide (R00277, EC 1.4.3.5). Catalysed by pyridoxamine 5'-phosphate oxidase: ppk.
  O-Phospho-L-serine <=> L-Cysteine. O-Phospho-L-serine + Hydrogen sulfide <=> L-Cysteine + Orthophosphate (R07274, EC 2.5.1.47). Catalysed by cysteine synthase: cysK.
  Thymidine <=> dTMP. dTMP + H2O <=> Thymidine + Orthophosphate (R01569, EC 3.1.3.5). Catalysed by 5'/3'-nucleotidase: surE.
  Biotin <=> Biotinyl-5'-AMP. ATP + Biotin <=> Diphosphate + Biotinyl-5'-AMP (R01074, EC 6.3.4.15). Catalysed by BirA family transcriptional regulator, biotin operon repressor / biotin---[acetyl-CoA-carboxylase] ligase: BLBBGE_221.
  Biotinyl-5'-AMP <=> Holo-[carboxylase]. Biotinyl-5'-AMP + Apo-[carboxylase] <=> AMP + Holo-[carboxylase] (R05145, EC 6.3.4.15). Catalysed by BirA family transcriptional regulator, biotin operon repressor / biotin---[acetyl-CoA-carboxylase] ligase: BLBBGE_221.
  Urea <=> HCO3-. Urea + 2 H2O <=> HCO3- + 2 Ammonia (R13420, EC 3.5.1.5). Catalysed by urease subunit alpha: ureC (BLBBGE_503); urease subunit gamma/beta: ureAB (BLBBGE_502).
  Tetrahydrobiopterin <=> 7,8-Dihydrobiopterin. Tetrahydrobiopterin + NADP+ <=> 7,8-Dihydrobiopterin + NADPH + H+ (R11765, EC 1.5.1.3). Catalysed by dihydrofolate reductase: folA.
  N1-(3-Aminopropyl)agmatine <=> Spermidine. N1-(3-Aminopropyl)agmatine + H2O <=> Spermidine + Urea (R10347, EC 3.5.3.24). Catalysed by N1-aminopropylagmatine ureohydrolase: rocF.
  Creatinine <=> N-Methylhydantoin. Creatinine + H2O <=> N-Methylhydantoin + Ammonia (R02922, EC 3.5.4.21). Catalysed by cytosine/creatinine deaminase: BLBBGE_353.
  3'-Phosphoadenylyl sulfate <=> Adenylyl sulfate. 3'-Phosphoadenylyl sulfate + H2O <=> Adenylyl sulfate + Orthophosphate (R00508, EC 3.1.3.7). Catalysed by bifunctional oligoribonuclease and PAP phosphatase NrnA: BLBBGE_470.
  sn-Glycerol 3-phosphate <=> Glycerol. ATP + Glycerol <=> ADP + sn-Glycerol 3-phosphate (R00847, EC 2.7.1.30). Catalysed by glycerol kinase: glpK (BLBBGE_459).
  sn-Glycerol 3-phosphate <=> Glycerone phosphate. sn-Glycerol 3-phosphate + FAD <=> Glycerone phosphate + FADH2 (R00848, EC 1.1.5.3). Catalysed by glycerol-3-phosphate dehydrogenase: glpD (BLBBGE_458).
  ITP <=> IMP. ITP + H2O <=> IMP + Diphosphate (R00720, EC 3.6.1.66). Catalysed by XTP/dITP diphosphohydrolase: BLBBGE_033.
  ITP <=> IDP. ATP + IDP <=> ADP + ITP (R00722, EC 2.7.4.6). Catalysed by nucleoside-diphosphate kinase: ndk.
  Acyl-[acyl-carrier protein] <=> trans-2,3-Dehydroacyl-[acyl-carrier protein]. Acyl-[acyl-carrier protein] + NADP+ <=> trans-2,3-Dehydroacyl-[acyl-carrier protein] + NADPH + H+ (R01404, EC 1.3.1.10). Catalysed by enoyl-[acyl-carrier protein] reductase I: fabI.
  5-Methylcytosine <=> Thymine. 5-Methylcytosine + H2O <=> Thymine + Ammonia (R01411, EC 3.5.4.1). Catalysed by cytosine/creatinine deaminase: BLBBGE_353.
  Deoxycytidine <=> dCMP. dCMP + H2O <=> Deoxycytidine + Orthophosphate (R01664, EC 3.1.3.5). Catalysed by 5'/3'-nucleotidase: surE.
  Pyridoxal <=> Pyridoxamine. Pyridoxamine + H2O + Oxygen <=> Pyridoxal + Ammonia + Hydrogen peroxide (R01710, EC 1.4.3.5). Catalysed by pyridoxamine 5'-phosphate oxidase: ppk.
  Pyridoxal <=> Pyridoxine. Pyridoxine + Oxygen <=> Pyridoxal + Hydrogen peroxide (R01711, EC 1.4.3.5). Catalysed by pyridoxamine 5'-phosphate oxidase: ppk.
  Nicotinamide-beta-riboside <=> Nicotinamide. Nicotinamide-beta-riboside + Orthophosphate <=> Nicotinamide + alpha-D-Ribose 1-phosphate (R02294, EC 2.4.2.1). Catalysed by purine-nucleoside phosphorylase: BLBBGE_377.
  Nicotinamide-beta-riboside <=> Nicotinamide D-ribonucleotide. Nicotinamide D-ribonucleotide + H2O <=> Nicotinamide-beta-riboside + Orthophosphate (R02323, EC 3.1.3.5). Catalysed by 5'/3'-nucleotidase: surE.
  Nicotinamide D-ribonucleotide <=> NAD+. ATP + Nicotinamide D-ribonucleotide <=> Diphosphate + NAD+ (R00137, EC 2.7.7.18). Catalysed by nicotinate-nucleotide adenylyltransferase: nadD.
  Deoxyuridine <=> dUMP. dUMP + H2O <=> Deoxyuridine + Orthophosphate (R02102, EC 3.1.3.5). Catalysed by 5'/3'-nucleotidase: surE.
  Deoxyuridine <=> Uracil. Deoxyuridine + Orthophosphate <=> Uracil + 2-Deoxy-D-ribose 1-phosphate (R02484, EC 2.4.2.1). Catalysed by purine-nucleoside phosphorylase: BLBBGE_377.
  3-Oxoacyl-[acyl-carrier protein] <=> (3R)-3-Hydroxyacyl-[acyl-carrier protein]. (3R)-3-Hydroxyacyl-[acyl-carrier protein] + NADP+ <=> 3-Oxoacyl-[acyl-carrier protein] + NADPH + H+ (R02767, EC 1.1.1.100). Catalysed by 3-oxoacyl-[acyl-carrier protein] reductase: fabG.
  (3R)-3-Hydroxyacyl-[acyl-carrier protein] <=> trans-2,3-Dehydroacyl-[acyl-carrier protein]. (3R)-3-Hydroxyacyl-[acyl-carrier protein] <=> trans-2,3-Dehydroacyl-[acyl-carrier protein] + H2O (R10208, EC 4.2.1.59). Catalysed by UDP-3-O-[3-hydroxymyristoyl] N-acetylglucosamine deacetylase / 3-hydroxyacyl-[acyl-carrier-protein] dehydratase: BLBBGE_037.
  UDP-N-acetylmuramoyl-L-alanine <=> UDP-N-acetylmuramoyl-L-alanyl-D-glutamate. ATP + UDP-N-acetylmuramoyl-L-alanine + D-Glutamate <=> ADP + Orthophosphate + UDP-N-acetylmuramoyl-L-alanyl-D-glutamate (R02783, EC 6.3.2.9). Catalysed by UDP-N-acetylmuramoylalanine--D-glutamate ligase: murD (BLBBGE_388).
  UDP-N-acetylmuramoyl-L-alanyl-gamma-D-glutamyl-L-lysine <=> UDPMurNAc(oyl-L-Ala-D-gamma-Glu-L-Lys-D-Ala-D-Ala). ATP + UDP-N-acetylmuramoyl-L-alanyl-gamma-D-glutamyl-L-lysine + D-Alanyl-D-alanine <=> ADP + Orthophosphate + UDPMurNAc(oyl-L-Ala-D-gamma-Glu-L-Lys-D-Ala-D-Ala) (R04573, EC 6.3.2.10). Catalysed by UDP-N-acetylmuramoyl-tripeptide--D-alanyl-D-alanine ligase: murF.
  UDPMurNAc(oyl-L-Ala-D-gamma-Glu-L-Lys-D-Ala-D-Ala) <=> MurAc(oyl-L-Ala-D-gamma-Glu-L-Lys-D-Ala-D-Ala)-diphospho-undecaprenol. UDPMurNAc(oyl-L-Ala-D-gamma-Glu-L-Lys-D-Ala-D-Ala) + di-trans,poly-cis-Undecaprenyl phosphate <=> UMP + MurAc(oyl-L-Ala-D-gamma-Glu-L-Lys-D-Ala-D-Ala)-diphospho-undecaprenol (R05629, EC 2.7.8.13). Catalysed by phospho-N-acetylmuramoyl-pentapeptide-transferase: mraY.
  MurAc(oyl-L-Ala-D-gamma-Glu-L-Lys-D-Ala-D-Ala)-diphospho-undecaprenol <=> Undecaprenyl-diphospho-N-acetylmuramoyl-(N-acetylglucosamine)-L-alanyl-gamma-D-glutamyl-L-lysyl-D-alanyl-D-alanine. MurAc(oyl-L-Ala-D-gamma-Glu-L-Lys-D-Ala-D-Ala)-diphospho-undecaprenol + UDP-N-acetyl-alpha-D-glucosamine <=> Undecaprenyl-diphospho-N-acetylmuramoyl-(N-acetylglucosamine)-L-alanyl-gamma-D-glutamyl-L-lysyl-D-alanyl-D-alanine + UDP (R05662, EC 2.4.1.227). Catalysed by UDP-N-acetylglucosamine--N-acetylmuramyl-(pentapeptide) pyrophosphoryl-undecaprenol N-acetylglucosamine transferase: murG.
  XTP <=> Xanthosine 5'-phosphate. XTP + H2O <=> Xanthosine 5'-phosphate + Diphosphate (R02720, EC 3.6.1.66). Catalysed by XTP/dITP diphosphohydrolase: BLBBGE_033.
  Pantetheine <=> Pantetheine 4'-phosphate. ATP + Pantetheine <=> ADP + Pantetheine 4'-phosphate (R02971, EC 2.7.1.33). Catalysed by type III pantothenate kinase: BLBBGE_132.
  UDP-N-acetylmuramoyl-L-alanine <=> UDP-N-acetylmuramate. ATP + UDP-N-acetylmuramate + L-Alanine <=> ADP + Orthophosphate + UDP-N-acetylmuramoyl-L-alanine (R03193, EC 6.3.2.8). Catalysed by UDP-N-acetylmuramate--alanine ligase: murC (BLBBGE_385).
  3'-AMP <=> Adenosine. 3'-AMP + H2O <=> Adenosine + Orthophosphate (R01562, EC 3.1.3.6). Catalysed by 5'/3'-nucleotidase: surE.
  3'-UMP <=> Uridine. 3'-UMP + H2O <=> Uridine + Orthophosphate (R01877, EC 3.1.3.6). Catalysed by 5'/3'-nucleotidase: surE.
  Carbamate <=> Carbamoyl phosphate. ATP + Carbamate <=> ADP + Carbamoyl phosphate (R01395, EC 6.3.5.5). Catalysed by carbamoyl-phosphate synthase large subunit: carB; carbamoyl-phosphate synthase small subunit: carA.
  D-Allose 6-phosphate <=> D-Allulose 6-phosphate (R09030, EC 5.3.1.6). Catalysed by ribose 5-phosphate isomerase B: rpiB.
  L-Selenocysteine <=> L-Alanine + Hydrogen selenide. L-Selenocysteine + Reduced acceptor <=> Hydrogen selenide + L-Alanine + Acceptor (R03599, EC 4.4.1.16). Catalysed by cysteine desulfurase / selenocysteine lyase: sufS (BLBBGE_025).
  Glutaminyl-tRNA <=> L-Glutamine. ATP + L-Glutamine + tRNA(Gln) <=> AMP + Diphosphate + Glutaminyl-tRNA (R03652, EC 6.1.1.18). Catalysed by glutaminyl-tRNA synthetase: glnS (BLBBGE_181).
  3'-CMP <=> Cytidine. 3'-CMP + H2O <=> Cytidine + Orthophosphate (R02370, EC 3.1.3.6). Catalysed by 5'/3'-nucleotidase: surE.
  L-Selenocystathionine <=> Selenohomocysteine. L-Selenocystathionine + H2O <=> Selenohomocysteine + Ammonia + Pyruvate (R04941, EC 4.4.1.13). Catalysed by cysteine-S-conjugate beta-lyase: metBC.
  Selenohomocysteine <=> L-Selenomethionine. Selenohomocysteine + 5-Methyltetrahydropteroyltri-L-glutamate <=> L-Selenomethionine + Tetrahydropteroyltri-L-glutamate (R09365, EC 2.1.1.14). Catalysed by 5-methyltetrahydropteroyltriglutamate--homocysteine methyltransferase: metE.
  L-Selenomethionine <=> Selenomethionyl-tRNA(Met). ATP + L-Selenomethionine + tRNA(Met) <=> AMP + Diphosphate + Selenomethionyl-tRNA(Met) (R04773, EC 6.1.1.10). Catalysed by methionyl-tRNA synthetase: metG (BLBBGE_329).
  Guanosine 3'-phosphate <=> Guanosine. Guanosine 3'-phosphate + H2O <=> Guanosine + Orthophosphate (R02148, EC 3.1.3.6). Catalysed by 5'/3'-nucleotidase: surE.
  (S)-2-Aminobutanoate <=> 2-Oxobutanoate. (S)-2-Aminobutanoate + 2-Oxoglutarate <=> 2-Oxobutanoate + L-Glutamate (R10991, EC 2.6.1.42). Catalysed by branched-chain amino acid aminotransferase: ilvE.
  Acyl-[acyl-carrier protein] + Malonyl-[acyl-carrier protein] <=> 3-Oxoacyl-[acyl-carrier protein] + CO2 + Acyl-carrier protein (R02768, EC 2.3.1.179). Catalysed by 3-oxoacyl-[acyl-carrier-protein] synthase II: fabF.

Other genes on the map:
  ccoP (BLBBGE_414): cbb3-type cytochrome c oxidase ccoP subunit III [K00406]
  atpB (BLBBGE_567): ATP synthase F0 subunit a [K02108]
  atpF (BLBBGE_565): ATP synthase F0 subunit b [K02109]
  atpE (BLBBGE_566): ATP synthase F0 subunit c [K02110]
  atpA (BLBBGE_563): ATP synthase F1 subunit alpha [K02111; EC 7.1.2.2, 7.2.2.1]
  atpD (BLBBGE_073): ATP synthase F1 subunit beta [K02112; EC 7.1.2.2, 7.2.2.1]
  atpH (BLBBGE_564): ATP synthase F1 subunit delta [K02113]
  atpC (BLBBGE_074): ATP synthase F1 subunit epsilon [K02114]
  atpG (BLBBGE_562): ATP synthase F1 subunit gamma [K02115]
  ftsI (BLBBGE_391): penicillin-binding protein [K03587; EC 3.4.16.4]
  BLBBGE_193: NADH dehydrogenase (quinone) [K03885; EC 1.6.5.9]
  mrcA (BLBBGE_284): penicillin-binding protein 1A [K05366; EC 2.4.99.28, 3.4.16.4]
  mrdA (BLBBGE_004): penicillin-binding protein 2 [K05515; EC 3.4.16.4]
  BLBBGE_416: cbb3-type cytochrome c oxidase subunit I + II [K15862; EC 7.1.1.9]

Modules complete in this genome:
  Lysine biosynthesis, DAP aminotransferase pathway, aspartate => lysine (M00527)
  Cysteine biosynthesis, serine => cysteine (M00021)
  Tryptophan biosynthesis, chorismate => tryptophan (M00023)
  Histidine biosynthesis, PRPP => histidine (M00026)
  Adenine ribonucleotide biosynthesis, IMP => ADP,ATP (M00049)
  Guanine ribonucleotide biosynthesis, IMP => GDP,GTP (M00050)
  Pyrimidine ribonucleotide biosynthesis, UMP => UDP/UTP,CDP/CTP (M00052)
  Deoxyribonucleotide biosynthesis, ADP/GDP/CDP/UDP => dATP/dGTP/dCTP/dUTP (M00053)
  Citrate cycle, first carbon oxidation, oxaloacetate => 2-oxoglutarate (M00010)
  Citrate cycle, second carbon oxidation, 2-oxoglutarate => oxaloacetate (M00011)
  Gluconeogenesis, oxaloacetate => fructose-6P (M00003)
  PRPP biosynthesis, ribose-5P => PRPP (M00005)
  Pentose phosphate pathway, non-oxidative phase, fructose-6P => ribose-5P (M00007)
  Citrate cycle (TCA cycle, Krebs cycle) (M00009)
  Threonine biosynthesis, aspartate => homoserine => threonine (M00018)
  Glycine cleavage system (M00621)
  F-type ATPase, prokaryotes and chloroplasts (M00157)
  Leucine biosynthesis, 2-oxoisovalerate => 2-oxoisocaproate (M00432)
  Fatty acid biosynthesis, initiation (M00082)
  Fatty acid biosynthesis, elongation (M00083)
  Pyruvate oxidation, pyruvate => acetyl-CoA (M00307)
  Phosphatidylethanolamine (PE) biosynthesis, PA => PS => PE (M00093)
  Lipoic acid biosynthesis, plants and bacteria, octanoyl-ACP => dihydrolipoyl-E2/H (M00881)

Related pathways:
  Glycolysis / Gluconeogenesis; Citrate cycle (TCA cycle); Pentose phosphate pathway; Fructose and mannose metabolism; Fatty acid biosynthesis; Ubiquinone and other terpenoid-quinone biosynthesis; Oxidative phosphorylation; Arginine biosynthesis; Purine metabolism; Pyrimidine metabolism; Alanine, aspartate and glutamate metabolism; Glycine, serine and threonine metabolism; Monobactam biosynthesis; Cysteine and methionine metabolism; Valine, leucine and isoleucine degradation; Valine, leucine and isoleucine biosynthesis; Lysine biosynthesis; Lysine degradation; Arginine and proline metabolism; Histidine metabolism; Tyrosine metabolism; Phenylalanine metabolism; Phenylalanine, tyrosine and tryptophan biosynthesis; Novobiocin biosynthesis; Selenocompound metabolism; D-Amino acid metabolism; Amino sugar and nucleotide sugar metabolism; Lipopolysaccharide biosynthesis; O-Antigen nucleotide sugar biosynthesis; Exopolysaccharide biosynthesis; Peptidoglycan biosynthesis; Teichoic acid biosynthesis; Glycerolipid metabolism; Glycerophospholipid metabolism; Pyruvate metabolism; Glyoxylate and dicarboxylate metabolism; Propanoate metabolism; Butanoate metabolism; C5-Branched dibasic acid metabolism; One carbon pool by folate; Methane metabolism; Carbon fixation by Calvin cycle; Other carbon fixation pathways; Thiamine metabolism; Riboflavin metabolism; Vitamin B6 metabolism; Nicotinate and nicotinamide metabolism; Pantothenate and CoA biosynthesis; Biotin metabolism; Lipoic acid metabolism; Folate biosynthesis; Porphyrin metabolism; Terpenoid backbone biosynthesis; Sulfur metabolism
